Model Exported from COBRA Toolbox (emilpaulitz/PCM): MetaCyc:Rubisco shunt
Organism: an organism or community that the file does not name
7 reactions and 36 genes.

1. 2-phospho-D-glycerate hydro-lyase (phosphoenolpyruvate-forming), EC 4.2.1.11
   2-Phosphoglycerate <=> H2O, water + Phosphoenolpyruvate  (chloroplast)
   Genes: LOC107781796 or LOC107832416 or lcl_NW_015863651.1_prot_XP_016515746.1_28060 or lcl_NW_015907946.1_prot_XP_016458052.1_51719

2. RuBisCO, EC 4.1.1.39
   H2O, water + CO2, carbon dioxide + Ribulose 1,5-bisphosphate => 2 H+, proton + 2 3-Phosphoglycerate + rubisco carboxylation/oxygenation constraint  (chloroplast)
   Genes: ((lcl_NC_001879.2_prot_NP_054507.1_33 or lcl_NC_001879.2_prot_NP_054507.1_84034 or lcl_NW_015922619.1_prot_XP_016471368.1_63718) and At1g67090) or ((lcl_NC_001879.2_prot_NP_054507.1_33 or lcl_NC_001879.2_prot_NP_054507.1_84034 or lcl_NW_015922619.1_prot_XP_016471368.1_63718) and At5g38410) or ((lcl_NC_001879.2_prot_NP_054507.1_33 or lcl_NC_001879.2_prot_NP_054507.1_84034 or lcl_NW_015922619.1_prot_XP_016471368.1_63718) and At5g38420) or ((lcl_NC_001879.2_prot_NP_054507.1_33 or lcl_NC_001879.2_prot_NP_054507.1_84034 or lcl_NW_015922619.1_prot_XP_016471368.1_63718) and At5g38430)

3. D-Fructose 6-phosphate:D-glyceraldehyde-3-phosphate glycolaldehyde transferase, EC 2.2.1.1
   D-Fructose 6-phosphate + Glyceraldehyde 3-phosphate <=> 2 H+, proton + Xylulose 5-phosphate + Erythrose 4-phosphate  (chloroplast)
   Genes: LOC107785488 or LOC107797391 or LOC107815905 or lcl_NW_015812182.1_prot_XP_016497043.1_11205 or lcl_NW_015912254.1_prot_XP_016462297.1_55539 or lcl_NW_015928110.1_prot_XP_016475760.1_67659

4. sedoheptulose-7-phosphate:D-glyceraldehyde-3-phosphate glyceronetransferase, EC 2.2.1.2
   2 H+, proton + Glyceraldehyde 3-phosphate + Sedoheptulose 7-phosphate <=> D-Fructose 6-phosphate + Erythrose 4-phosphate  (chloroplast)
   Genes: LOC107792012 or LOC107804952

5. Pyr kinase, EC 2.7.1.40
   Adenosine 5-diphosphate + Phosphoenolpyruvate + H+, proton => Adenosine 5-triphosphate + Pyruvate  (chloroplast)
   Genes: ((lcl_NW_015832606.1_prot_XP_016504964.1_18350 or lcl_NW_015909863.1_prot_XP_016459971.1_53441) and (lcl_NW_015874192.1_prot_XP_016435402.1_31365 or lcl_NW_015903090.1_prot_XP_016453088.1_47233 or lcl_NW_015914646.1_prot_XP_016464606.1_57632)) or ((lcl_NW_015874192.1_prot_XP_016435402.1_31365 or lcl_NW_015903090.1_prot_XP_016453088.1_47233 or lcl_NW_015914646.1_prot_XP_016464606.1_57632) and (lcl_NW_015825970.1_prot_XP_016502515.1_16148 or lcl_NW_015909089.1_prot_XP_016459341.1_52879))

6. Ru5P kinase, EC 2.7.1.19
   Adenosine 5-triphosphate + Ribulose 5-phosphate => Adenosine 5-diphosphate + H+, proton + Ribulose 1,5-bisphosphate  (chloroplast)
   Genes: LOC107761746 or LOC107773234 or LOC107830375 or lcl_NW_015857278.1_prot_XP_016513394.1_25942 or lcl_NW_015874452.1_prot_XP_016435498.1_31455 or lcl_NW_015897473.1_prot_XP_016448165.1_42850

7. D-Ribulose-5-phosphate 3-epimerase, EC 5.1.3.1
   Ribulose 5-phosphate <=> Xylulose 5-phosphate  (chloroplast)
   Genes: LOC107818980 or LOC107831470 or lcl_NW_015820785.1_prot_XP_016500546.1_14365 or lcl_NW_015860736.1_prot_XP_016514719.1_27142

Genes: LOC107781796, LOC107832416, lcl_NW_015863651.1_prot_XP_016515746.1_28060, lcl_NW_015907946.1_prot_XP_016458052.1_51719, LOC107785488, LOC107797391, LOC107815905, lcl_NW_015812182.1_prot_XP_016497043.1_11205, lcl_NW_015912254.1_prot_XP_016462297.1_55539, lcl_NW_015928110.1_prot_XP_016475760.1_67659, LOC107818980, LOC107831470, lcl_NW_015820785.1_prot_XP_016500546.1_14365, lcl_NW_015860736.1_prot_XP_016514719.1_27142, LOC107792012, LOC107804952, lcl_NW_015832606.1_prot_XP_016504964.1_18350, lcl_NW_015909863.1_prot_XP_016459971.1_53441, lcl_NW_015874192.1_prot_XP_016435402.1_31365, lcl_NW_015903090.1_prot_XP_016453088.1_47233, lcl_NW_015914646.1_prot_XP_016464606.1_57632, lcl_NW_015825970.1_prot_XP_016502515.1_16148, lcl_NW_015909089.1_prot_XP_016459341.1_52879, lcl_NC_001879.2_prot_NP_054507.1_33, lcl_NC_001879.2_prot_NP_054507.1_84034, lcl_NW_015922619.1_prot_XP_016471368.1_63718, At1g67090, At5g38410, At5g38420, At5g38430, LOC107761746, LOC107773234, LOC107830375, lcl_NW_015857278.1_prot_XP_016513394.1_25942, lcl_NW_015874452.1_prot_XP_016435498.1_31455, lcl_NW_015897473.1_prot_XP_016448165.1_42850